AGORA2 Staphylococcus aureus M0536: Pentose and glucuronate interconversions
Organism: Staphylococcus aureus M0536
3 reactions and 3 genes.

reaction | equation | compartment | EC | gene rule | PMID
ABTOXy: L-arabinitol:NADP oxidoreductase | L-arabinitol + NADP+ <-> L-arabinose + H+ + NADPH | cytosol | 1.1.1.21 | U1Q_RS12575 or U1Q_RS07190 | -
RB5PE: L-ribulose-5-phosphate 3-epimerase | L-Ribulose 5-phosphate <-> L-Xylulose 5-phosphate | cytosol | 5.1.3.22, 5.-.-.- | 1158684.3.1162_38.peg | -
UDPGDr: UDPglucoseNAD+ oxidoreductase | H2O + 2 NAD+ + UDPglucose <-> 3 H+ + 2 NADH + UDP-D-glucuronate | cytosol | 1.1.1.22 | - | -